AGORA2 Sarcina nov ERR1022372: Nucleotide salvage pathway
Organism: Sarcina nov ERR1022372
4 reactions and 5 genes.

1. Adenine Phosphoribosyltransferase, EC 2.4.2.7, 2.4.2.8
   Adenine + 5-Phospho-alpha-D-ribose 1-diphosphate → AMP + Diphosphate  (cytosol)
   Genes: ERR1022372.contigs.RAST.CDS.203

2. Guanine Phosphoribosyltransferase, EC 2.4.2.22, 2.4.2.7, 2.4.2.8
   Guanine + 5-Phospho-alpha-D-ribose 1-diphosphate → GMP + Diphosphate  (cytosol)
   Genes: ERR1022372.contigs.RAST.CDS.1684 or ERR1022372.contigs.RAST.CDS.1607

3. Hypoxanthine Phosphoribosyltransferase (Hypoxanthine), EC 2.4.2.8
   Hypoxanthine + 5-Phospho-alpha-D-ribose 1-diphosphate → IMP + Diphosphate  (cytosol)
   Genes: ERR1022372.contigs.RAST.CDS.1607 or ERR1022372.contigs.RAST.CDS.1684

4. uracil phosphoribosyltransferase, EC 2.4.2.9
   5-Phospho-alpha-D-ribose 1-diphosphate + uracil → Diphosphate + UMP  (cytosol)
   Genes: (ERR1022372.contigs.RAST.CDS.1124 or ERR1022372.contigs.RAST.CDS.2176) and ERR1022372.contigs.RAST.CDS.2176

Genes: ERR1022372.contigs.RAST.CDS.203, ERR1022372.contigs.RAST.CDS.1684, ERR1022372.contigs.RAST.CDS.1607, ERR1022372.contigs.RAST.CDS.1124, ERR1022372.contigs.RAST.CDS.2176